Organism: Bos taurus
Category: Metabolite Pathway / Metabolic
Propagated by homology from SMP0016782

## Description
A triglyceride (TG, triacylglycerol, TAG, or triacylglyceride) is an ester derived from glycerol and three fatty acids. Triglycerides are the main constituents of body fat in humans and other animals, as well as vegetable fat. They are also present in the blood to enable the bidirectional transference of adipose fat and blood glucose from the liver, and are a major component of human skin oils (Wikipedia). De novo biosynthesis of triglycerides is also known as the phosphatidic acid pathway, and it is mainly associated with the liver and adipose tissue. All membrane-localized enzymes are coloured dark green in the image. First, dihydroxyacetone phosphate (or glycerone phosphate) from glycolysis is used by the cytosolic enzyme glycerol-3-phosphate dehydrogenase [NAD(+)] to synthesize sn-glycerol 3-phosphate. Second, the mitochondrial outer membrane enzyme glycerol-3-phosphate acyltransferase esterifies an acyl-group to the sn-1 position of sn-glycerol 3-phosphate to form 1-acyl-sn-glycerol 3-phosphate (lysophosphatidic acid or LPA). The next three steps are localized to the endoplasmic reticulum membrane. The enzyme 1-acyl-sn-glycerol-3-phosphate acyltransferase converts LPA into phosphatidic acid (1,2-diacyl-sn-glycerol 3-phosphate) by esterifying an acyl-group to the sn-2 position of the glycerol backbone. Next, magnesium-dependent phosphatidate phosphatase catalyzes the conversion of phosphatidic acid into diacylglycerol. Last, the enzyme diacylglycerol O-acyltransferase synthesizes triacylglycerol from diacylglycerol and a fatty acyl-CoA.

## Proteins
Glycerol-3-phosphate dehydrogenase [NAD(+)], cytoplasmic (GPD1, Q5EA88); Dihydroxyacetone phosphate acyltransferase (GNPAT, A4IF87); Lipin 1 (LPIN1, E1BPE8); Diacylglycerol O-acyltransferase 1 (DGAT1, Q8MK44); 1-acyl-sn-glycerol-3-phosphate acyltransferase alpha (AGPAT1, Q95JH2)

## Metabolites
Coenzyme A; DG(14:0/18:3(9Z,12Z,15Z)/0:0); Dihydroxyacetone phosphate; Glycerol 3-phosphate; Hydrogen Ion; LPA(14:0/0:0); NAD; NADH; PA(14:0/18:3(9Z,12Z,15Z)); Phosphate; TG(14:0/18:3(9Z,12Z,15Z)/18:3(9Z,12Z,15Z)); Tetradecanoyl-CoA; Water; alpha-Linolenoyl-CoA

## Reactions and transport
1. NADH + Dihydroxyacetone phosphate + Hydrogen Ion => NAD + Glycerol 3-phosphate; catalysed by Glycerol-3-phosphate dehydrogenase [NAD(+)], cytoplasmic (GPD1)
2. Tetradecanoyl-CoA + Glycerol 3-phosphate => Coenzyme A + LPA(14:0/0:0); catalysed by Dihydroxyacetone phosphate acyltransferase (GNPAT)
3. Transport: LPA(14:0/0:0) [Mitochondrial Outer Membrane] => LPA(14:0/0:0) [Endoplasmic Reticulum Membrane]
4. alpha-Linolenoyl-CoA + LPA(14:0/0:0) => Coenzyme A + PA(14:0/18:3(9Z,12Z,15Z)); catalysed by 1-acyl-sn-glycerol-3-phosphate acyltransferase alpha (AGPAT1)
5. Water + PA(14:0/18:3(9Z,12Z,15Z)) => DG(14:0/18:3(9Z,12Z,15Z)/0:0) + Phosphate; catalysed by Lipin 1 (LPIN1)
6. DG(14:0/18:3(9Z,12Z,15Z)/0:0) + alpha-Linolenoyl-CoA => Coenzyme A + TG(14:0/18:3(9Z,12Z,15Z)/18:3(9Z,12Z,15Z)); catalysed by Diacylglycerol O-acyltransferase 1 (DGAT1)

## Linked pathways
Glycolysis via Dihydroxyacetone phosphate

## References
PMID 8944226, PMID 16305752, PMID 11860120, PMID 19393038, PMID 11827942, PMID 12077321

Pathway: De Novo Triacylglycerol Biosynthesis TG(14:0/18:3(9Z,12Z,15Z)/18:3(9Z,12Z,15Z)) (SMP0072897, PW073913)